L-glutamate degradation IX (via 4-aminobutanoate) in an organism or community that the file does not name
Subsystem of GCA_013009555.1 (dienerlab/2026_strain_course), a genome-scale metabolic model of an organism or community that the file does not name. It holds 3 reactions and 3 genes.

reaction | equation | compartment | EC | gene rule | PMID
rxn00194_c0: L-glutamate 1-carboxy-lyase (4-aminobutanoate-forming) | H+ + L-Glutamate => CO2 + GABA | cytosol | 4.1.1.15 | CP046176_1_2917 | -
rxn00346_c0: L-aspartate 1-carboxy-lyase (beta-alanine-forming) | H+ + L-Aspartate => CO2 + beta-Alanine | cytosol | 4.1.1.15 | CP046176_1_1740 or CP046176_1_2917 | -
rxn01231_c0: 3-Sulfo-L-alanine carboxy-lyase (taurine-forming) | H+ + L-Cysteate => CO2 + Taurine | cytosol | 4.1.1.15 | CP046176_1_1730 or CP046176_1_2917 | -